One subsystem of iE2348C_1286 (pascalaldo/bigg_models_data), a genome-scale metabolic model of an organism or community that the file does not name: 226 reactions and 178 genes.
The model file names no subsystems; reactions are grouped by the subsystem or pathway that their identifiers have in BiGG, VMH, KEGG or MetaCyc, so a group may be only a fragment of its pathway.

reaction | equation | compartment | EC | gene rule | PMID
acyl-carrier protein synthase | apoprotein + CoA -> acyl carrier protein + H+ + Adenosine 3',5'-bisphosphate | cytosol | 2.7.8.7 | E2348C_3716 or E2348C_2840 | -
4-amino-4-deoxychorismate synthase | chorismate + L-Glutamine -> 4-amino-4-deoxychorismate + L-Glutamate | cytosol | 2.6.1.85 | E2348C_3610 and E2348C_1935 | -
4-aminobenzoate synthase | 4-amino-4-deoxychorismate -> 4-Aminobenzoate + H+ + Pyruvate | cytosol | 4.1.3.38 | E2348C_1188 | -
dihydropteroate synthase | 4-Aminobenzoate + 6-hydroxymethyl-dihydropterin pyrophosphate -> Dihydropteroate + Diphosphate | cytosol | 2.5.1.15 | E2348C_3456 | -
dihydrofolate synthase | ATP + Dihydropteroate + L-Glutamate -> ADP + 7,8-Dihydrofolate + H+ + Phosphate | cytosol | 6.3.2.12, 6.3.2.17 | E2348C_2455 | -
dihydrofolate reductase | 7,8-Dihydrofolate + H+ + NADPH <-> NADP+ + 5,6,7,8-Tetrahydrofolate | cytosol | 1.5.1.3 | E2348C_1691 or E2348C_0049 | -
1-deoxy-D-xylulose 5-phosphate synthase | Glyceraldehyde 3-phosphate + H+ + Pyruvate -> CO2 + 1-deoxy-D-xylulose 5-phosphate | cytosol | 2.2.1.7 | E2348C_0355 | -
1-deoxy-D-xylulose reductoisomerase | 1-deoxy-D-xylulose 5-phosphate + H+ + NADPH -> 2-C-methyl-D-erythritol 4-phosphate + NADP+ | cytosol | 1.1.1.267 | E2348C_0178 | -
2-C-methyl-D-erythritol 4-phosphate cytidylyltransferase | 2-C-methyl-D-erythritol 4-phosphate + CTP + H+ -> 4-(cytidine 5'-diphospho)-2-C-methyl-D-erythritol + Diphosphate | cytosol | 2.7.7.60 | E2348C_3017 | -
4-(cytidine 5'-diphospho)-2-C-methyl-D-erythritol kinase | 4-(cytidine 5'-diphospho)-2-C-methyl-D-erythritol + ATP -> 2-phospho-4-(cytidine 5'-diphospho)-2-C-methyl-D-erythritol + ADP + H+ | cytosol | 2.7.1.148 | E2348C_1331 | -
2-C-methyl-D-erythritol 2,4-cyclodiphosphate synthase | 2-phospho-4-(cytidine 5'-diphospho)-2-C-methyl-D-erythritol -> 2-C-methyl-D-erythritol 2,4-cyclodiphosphate + CMP | cytosol | 4.6.1.12 | E2348C_3016 | -
2C-methyl-D-erythritol 2,4 cyclodiphosphate dehydratase | 2-C-methyl-D-erythritol 2,4-cyclodiphosphate + 2 Flavodoxin reduced + H+ -> 2 flavodoxin semi oxidized + 1-hydroxy-2-methyl-2-(E)-butenyl 4-diphosphate + H2O | cytosol | - | (E2348C_3148 and E2348C_2798) or (E2348C_0576 and E2348C_2798) | -
1-hydroxy-2-methyl-2-(E)-butenyl 4-diphosphate reductase (dmpp) | 1-hydroxy-2-methyl-2-(E)-butenyl 4-diphosphate + H+ + NADH -> Dimethylallyl diphosphate + H2O + NAD+ | cytosol | 1.17.1.2 | E2348C_0029 | -
dimethylallyltranstransferase | Dimethylallyl diphosphate + Isopentenyl diphosphate -> Geranyl diphosphate + Diphosphate | cytosol | 2.5.1.1 | E2348C_0356 | -
geranyltranstransferase | Geranyl diphosphate + Isopentenyl diphosphate -> Farnesyl diphosphate + Diphosphate | cytosol | 2.5.1.10 | E2348C_0356 | -
Heme O synthase | Farnesyl diphosphate + H2O + Protoheme -> Heme O + Diphosphate | cytosol | 2.5.1.- | E2348C_0363 | -
Octaprenyl pyrophosphate synthase | Farnesyl diphosphate + 5 Isopentenyl diphosphate -> all-trans-Octaprenyl diphosphate + 5 Diphosphate | cytosol | 2.5.1.90 | E2348C_3466 | -
1,4-dihydroxy-2-naphthoate octaprenyltransferase | 1,4-Dihydroxy-2-naphthoate + H+ + all-trans-Octaprenyl diphosphate -> 2-Demethylmenaquinol 8 + CO2 + Diphosphate | cytosol | 2.5.1.74 | E2348C_4234 | -
S-adenosylmethione:2-demthylmenaquinole methyltransferase (menaquinone 8) | 2-Demethylmenaquinol 8 + S-Adenosyl-L-methionine -> S-Adenosyl-L-homocysteine + H+ + Menaquinol 8 | cytosol | 2.1.1.163 | E2348C_4147 | -
Hydroxybenzoate octaprenyltransferase | 4-Hydroxybenzoate + all-trans-Octaprenyl diphosphate -> 3-Octaprenyl-4-hydroxybenzoate + Diphosphate | cytosol | 2.5.1.39 | E2348C_4355 | -
Octaprenyl-hydroxybenzoate decarboxylase | 3-Octaprenyl-4-hydroxybenzoate + H+ -> 2-Octaprenylphenol + CO2 | cytosol | 4.1.1.98 | E2348C_4155 and E2348C_2451 | -
2-Octaprenylphenol hydroxylase | 2-Octaprenylphenol + 0.5 O2 -> 2-Octaprenyl-6-hydroxyphenol | cytosol | - | E2348C_4149 | -
2-octaprenyl-6-hydroxyphenol methylase | 2-Octaprenyl-6-hydroxyphenol + S-Adenosyl-L-methionine -> 2-Octaprenyl-6-methoxyphenol + S-Adenosyl-L-homocysteine + H+ | cytosol | 2.1.1.222 | E2348C_2376 | -
2-octaprenyl-6-methoxyphenol hydroxylase | 2-Octaprenyl-6-methoxyphenol + 0.5 O2 -> 2-Octaprenyl-6-methoxy-1,4-benzoquinol | cytosol | - | E2348C_3159 | -
2-Octaprenyl-6-methoxy-benzoquinol methylase | 2-Octaprenyl-6-methoxy-1,4-benzoquinol + S-Adenosyl-L-methionine -> 2-Octaprenyl-3-methyl-6-methoxy- 1,4-benzoquinol + S-Adenosyl-L-homocysteine + H+ | cytosol | 2.1.1.201 | E2348C_4147 | -
2-Octaprenyl-3-methyl-6-methoxy-1,4-benzoquinol hydroxylase | 2-Octaprenyl-3-methyl-6-methoxy- 1,4-benzoquinol + 0.5 O2 -> 2-Octaprenyl-3-methyl-5-hydroxy-6-methoxy-1,4-benzoquinol | cytosol | - | E2348C_0555 | -
3-Dimethylubiquinonol 3-methyltransferase | 2-Octaprenyl-3-methyl-5-hydroxy-6-methoxy-1,4-benzoquinol + S-Adenosyl-L-methionine -> S-Adenosyl-L-homocysteine + H+ + Ubiquinol-8 | cytosol | 2.1.1.64 | E2348C_2376 | -
2-Octaprenyl-3-methyl-6-methoxy-1,4-benzoquinol hydroxylase (anaerobic) | 2-Octaprenyl-3-methyl-6-methoxy- 1,4-benzoquinol + 2 ATP + 3 H2O + NAD+ -> 2-Octaprenyl-3-methyl-5-hydroxy-6-methoxy-1,4-benzoquinol + 2 ADP + 3 H+ + NADH + 2 Phosphate | cytosol | - | - | -
2-octaprenyl-6-methoxyphenol hydroxylase (anaerobic) | 2-Octaprenyl-6-methoxyphenol + 2 ATP + 3 H2O + NAD+ -> 2-Octaprenyl-6-methoxy-1,4-benzoquinol + 2 ADP + 3 H+ + NADH + 2 Phosphate | cytosol | - | - | -
2-Octaprenylphenol hydroxylase (anaerobic) | 2-Octaprenylphenol + 2 ATP + 3 H2O + NAD+ -> 2-Octaprenyl-6-hydroxyphenol + 2 ADP + 3 H+ + NADH + 2 Phosphate | cytosol | - | - | -
Undecaprenyl diphosphate synthase | Farnesyl diphosphate + 8 Isopentenyl diphosphate -> 8 Diphosphate + Undecaprenyl diphosphate | cytosol | 2.5.1, 2.5.1.31, 2.5.1. | E2348C_0179 | -
isopentenyl-diphosphate D-isomerase | Isopentenyl diphosphate <-> Dimethylallyl diphosphate | cytosol | 5.3.3.2 | E2348C_3142 | -
1-hydroxy-2-methyl-2-(E)-butenyl 4-diphosphate reductase (ipdp) | 1-hydroxy-2-methyl-2-(E)-butenyl 4-diphosphate + H+ + NADH -> H2O + Isopentenyl diphosphate + NAD+ | cytosol | 1.17.1.2 | E2348C_0029 | -
2C methyl D erythritol 2 4 cyclodiphosphate dehydratase | 2-C-methyl-D-erythritol 2,4-cyclodiphosphate + NADH -> 1-hydroxy-2-methyl-2-(E)-butenyl 4-diphosphate + H2O + NAD+ | cytosol | - | E2348C_2798 | -
Pyridoxine 5'-phosphate synthase | 1-deoxy-D-xylulose 5-phosphate + NAD+ + O-Phospho-4-hydroxy-L-threonine -> CO2 + 2 H2O + H+ + NADH + Pyridoxine 5'-phosphate + Phosphate | cytosol | - | E2348C_0055 and E2348C_2841 | -
pyridoxine 5'-phosphate oxidase (anaerboic | NAD+ + Pyridoxine 5'-phosphate -> H+ + NADH + Pyridoxal 5'-phosphate | cytosol | - | - | -
D-alanine transaminase | D-Alanine + Pyridoxal 5'-phosphate -> Pyridoxamine 5'-phosphate + Pyruvate | cytosol | - | E2348C_2828 or E2348C_0867 | -
hypothetical enyme | H2O + Pyridoxamine 5'-phosphate -> Phosphate + Pyridoxamine | cytosol | 3.1.3.74 | - | -
pyridoxamine kinase | ATP + Pyridoxamine -> ADP + H+ + Pyridoxamine 5'-phosphate | cytosol | 2.7.1.35 | E2348C_2604 | -
pyridoxamine 5'-phosphate oxidase | H2O + O2 + Pyridoxamine 5'-phosphate -> Hydrogen peroxide + Ammonium + Pyridoxal 5'-phosphate | cytosol | 1.4.3.5 | E2348C_1725 | -
alanine transaminase | L-Alanine + Pyridoxal 5'-phosphate -> Pyridoxamine 5'-phosphate + Pyruvate | cytosol | - | E2348C_0867 or E2348C_2828 | -
Pyridoxal 5-phosphate phosphatase | H2O + Pyridoxal 5'-phosphate -> Phosphate + Pyridoxal | cytosol | 3.1.3.74 | E2348C_0381 or E2348C_4127 or E2348C_0643 | -
pyridoxal kinase | ATP + Pyridoxal -> ADP + H+ + Pyridoxal 5'-phosphate | cytosol | 2.7.1.35 | E2348C_1723 or E2348C_2604 | -
pyridoxine 5'-phosphate oxidase | O2 + Pyridoxine 5'-phosphate -> Hydrogen peroxide + Pyridoxal 5'-phosphate | cytosol | 1.4.3.5 | E2348C_1725 | -
Pyridoxine 5-phosphate phosphatase | H2O + Pyridoxine 5'-phosphate -> Phosphate + Pyridoxine | cytosol | 3.1.3.74 | E2348C_0643 | -
pyridoxine kinase | ATP + Pyridoxine -> ADP + H+ + Pyridoxine 5'-phosphate | cytosol | 2.7.1.35 | E2348C_2604 | -
thiazole phosphate synthesis | ATP + dehydroglycine + 1-deoxy-D-xylulose 5-phosphate + H+ + IscS with bound sulfur + NADPH -> 4-Methyl-5-(2-phosphoethyl)-thiazole + AMP + CO2 + 2 H2O + IscS sulfur acceptor protein + NADP+ + Diphosphate | cytosol | - | E2348C_2813 and E2348C_4299 and E2348C_4296 and E2348C_0358 and E2348C_4298 | -
thiamine-phosphate diphosphorylase | 2-Methyl-4-amino-5-hydroxymethylpyrimidine diphosphate + 4-Methyl-5-(2-phosphoethyl)-thiazole + H+ -> Diphosphate + Thiamin monophosphate | cytosol | 2.5.1.3 | E2348C_4300 | -
thiamine-phosphate kinase | ATP + Thiamin monophosphate -> ADP + Thiamine diphosphate | cytosol | 2.7.4.16 | E2348C_0352 | -
thiamin pyrophosphatase | H2O + Thiamine diphosphate -> H+ + Phosphate + Thiamin monophosphate | cytosol | 3.6.1, 3.6.1.-, 3.6.1.15 | E2348C_1275 | -
ThDP adenylyl transferase | ADP + H+ + Thiamine diphosphate -> adenosine thiamine triphosphate + Phosphate | cytosol | 2.7.7 | - | -
ISC Cysteine desulfuration | L-Cysteine + IscS sulfur acceptor protein -> L-Alanine + IscS with bound sulfur | cytosol | - | E2348C_2813 | -
8-amino-7-oxononanoate synthase | L-Alanine + Pimeloyl-[acyl-carrier protein] -> 8-Amino-7-oxononanoate + acyl carrier protein + CO2 | cytosol | 2.3.1.47 | E2348C_0728 | -
adenosylmethionine-8-amino-7-oxononanoate transaminase | 8-Amino-7-oxononanoate + S-Adenosyl-L-methionine <-> S-Adenosyl-4-methylthio-2-oxobutanoate + 7,8-Diaminononanoate | cytosol | 2.6.1.62 | E2348C_0726 | -
dethiobiotin synthase | ATP + CO2 + 7,8-Diaminononanoate -> ADP + Dethiobiotin + 3 H+ + Phosphate | cytosol | 6.3.3.3 | E2348C_0730 | -
Biotin synthase | [2Fe-2S] iron-sulfur cluster + S-Adenosyl-L-methionine + Dethiobiotin -> [2Fe-1S] desulfurated iron-sulfur cluster + Biotin + 5'-Deoxyadenosine + H+ + L-Methionine | cytosol | - | E2348C_0727 | -
ISC [2Fe-2S] regeneration | [2Fe-1S] desulfurated iron-sulfur cluster + IscS with bound sulfur + IscU scaffold protein -> 4 H+ + IscS sulfur acceptor protein + IscU with bound [2Fe-2S] cluster | cytosol | - | E2348C_2813 and E2348C_2812 | -
ISC [2Fe-2S] Synthesis II | FADH2 + 2 Fe2+ + 2 IscS with bound sulfur + IscU with bound [2Fe-2S] cluster -> FAD + 6 H+ + 2 IscS sulfur acceptor protein + IscU with two bound [2Fe-2S] clusters | cytosol | - | E2348C_4105 and E2348C_2813 and E2348C_2812 | -
ISC [4Fe-4S] Reduction | FADH2 + 2 H+ + IscU with two bound [2Fe-2S] clusters -> FAD + IscU with bound [4Fe-4S] cluster | cytosol | - | E2348C_2812 | -
ISC [4Fe-4S] Transfer | 4 H+ + IscU with bound [4Fe-4S] cluster -> [4Fe-4S] iron-sulfur cluster + IscU scaffold protein | cytosol | - | E2348C_2811 and E2348C_2812 | -
iron-sulfur cluster damage (peroxide, spontaneous) | 2 [4Fe-4S] iron-sulfur cluster + Hydrogen peroxide + 2 H+ -> 2 [3Fe-4S] damaged iron-sulfur cluster + 2 Fe3+ + 2 H2O | cytosol | - | none (spontaneous) | -
iron-sulfur cluster repair | [3Fe-4S] damaged iron-sulfur cluster + Fe2+ -> [4Fe-4S] iron-sulfur cluster | cytosol | - | E2348C_4540 | -
iron-sulfur cluster damage (nitrous oxide, spontaneous) | 2 [4Fe-4S] iron-sulfur cluster + 2 H+ + 2 Nitric oxide -> 2 [3Fe-4S] damaged iron-sulfur cluster + 2 Fe3+ + H2O + Nitrous oxide | cytosol | - | none (spontaneous) | -
Fe(III) reduction | FADH2 + 2 Fe3+ -> FAD + 2 Fe2+ + 2 H+ | cytosol | - | E2348C_4156 | -
Ferrochelatase | Fe2+ + Protoporphyrin -> 2 H+ + Protoheme | cytosol | 4.99.1.1 | E2348C_0410 | -
ISC [2Fe-2S] Synthesis | FADH2 + 2 Fe2+ + 2 IscS with bound sulfur + IscU scaffold protein -> FAD + 6 H+ + 2 IscS sulfur acceptor protein + IscU with bound [2Fe-2S] cluster | cytosol | - | E2348C_4105 and E2348C_2813 and E2348C_2812 | -
ISC [2Fe-2S] Transfer | 4 H+ + IscU with bound [2Fe-2S] cluster -> [2Fe-2S] iron-sulfur cluster + IscU scaffold protein | cytosol | - | E2348C_2811 and E2348C_2812 | -
SUF [2Fe-2S] Synthesis | ATP + FADH2 + 2 Fe2+ + H2O + SufBCD scaffold complex + 2 SufSE with bound sulfur -> ADP + FAD + 7 H+ + Phosphate + SufBCD with bound [2Fe-2S] cluster + 2 SufSE sulfur acceptor complex | cytosol | - | E2348C_4105 and E2348C_1768 and E2348C_1767 and E2348C_1766 and E2348C_1764 and E2348C_1765 | -
SUF [2Fe-2S] Synthesis II | ATP + FADH2 + 2 Fe2+ + H2O + SufBCD with bound [2Fe-2S] cluster + 2 SufSE with bound sulfur -> ADP + FAD + 7 H+ + Phosphate + SufBCD with two bound [2Fe-2S] clusters + 2 SufSE sulfur acceptor complex | cytosol | - | E2348C_4105 and E2348C_1768 and E2348C_1767 and E2348C_1766 and E2348C_1764 and E2348C_1765 | -
SUF [4Fe-4S] Reduction | FADH2 + 2 H+ + SufBCD with two bound [2Fe-2S] clusters -> FAD + SufBCD with bound [4Fe-4S] cluster | cytosol | - | E2348C_1768 and E2348C_1767 and E2348C_1766 | -
SUF [4Fe-4S] Transfer | 4 H+ + SufBCD with bound [4Fe-4S] cluster -> [4Fe-4S] iron-sulfur cluster + SufBCD scaffold complex | cytosol | - | E2348C_1769 and E2348C_1768 and E2348C_1767 and E2348C_1766 | -
Lipoate synthase | [4Fe-4S] iron-sulfur cluster + 2 S-Adenosyl-L-methionine + H+ + NAD+ + octanoate (protein bound) -> [2Fe-2S] iron-sulfur cluster + 2 5'-Deoxyadenosine + 2 Fe2+ + lipoate (protein bound) + 2 L-Methionine + NADH | cytosol | - | E2348C_0528 | -
5'-deoxyadenosine nuclosidase | 5'-Deoxyadenosine + H2O -> 5'-deoxyribose + Adenine | cytosol | - | E2348C_0166 | -
sirohydrochlorin ferrochelatase | Fe2+ + sirohydrochlorin -> 3 H+ + Siroheme | cytosol | 4.99.1.4 | E2348C_3618 | -
SUF [2Fe-2S] regeneration | [2Fe-1S] desulfurated iron-sulfur cluster + ATP + H2O + SufBCD scaffold complex + SufSE with bound sulfur -> ADP + 5 H+ + Phosphate + SufBCD with bound [2Fe-2S] cluster + SufSE sulfur acceptor complex | cytosol | - | E2348C_1768 and E2348C_1767 and E2348C_1766 and E2348C_1764 and E2348C_1765 | -
SUF [2Fe-2S] Transfer | 4 H+ + SufBCD with bound [2Fe-2S] cluster -> [2Fe-2S] iron-sulfur cluster + SufBCD scaffold complex | cytosol | - | E2348C_1769 and E2348C_1768 and E2348C_1767 and E2348C_1766 | -
SUF Cysteine desulfuration | L-Cysteine + SufSE sulfur acceptor complex -> L-Alanine + SufSE with bound sulfur | cytosol | - | E2348C_1764 and E2348C_1765 | -
MoaD sulfuration (nadh, assumed) | IscS with bound sulfur + MoaD Protein with bound AMP + NADH -> AMP + IscS sulfur acceptor protein + MoaD Protein with thiocarboxylate + NAD+ | cytosol | - | E2348C_2813 and E2348C_0736 | -
molybdopterin synthase | cyclic pyranopterin monophosphate + Cu2+ + 2 MoaD Protein with thiocarboxylate -> 5 H+ + 2 MoaD Protein with carboxylate + molybdopterin | cytosol | - | E2348C_0736 and E2348C_0737 | -
molybdopterin synthase sulfurylase | ATP + H+ + MoaD Protein with carboxylate -> MoaD Protein with bound AMP + Diphosphate | cytosol | - | E2348C_0777 | -
molybdopterin adenylyltransferase | ATP + H+ + molybdopterin -> adenylated molybdopterin + Diphosphate | cytosol | 2.7.7.75 | E2348C_0009 | -
bis-molybdenum cofactor synthase | molybdenum cofactor + adenylated molybdopterin -> AMP + bis-molybdenum cofactor + Cu2+ | cytosol | - | E2348C_0778 | -
bis-molybdopterin guanine dinucleotide synthase (single GDP) | bis-molybdenum cofactor + GTP + H+ -> bis-molybdopterin mono-guanine dinucleotide + Diphosphate | cytosol | - | E2348C_4164 or (E2348C_4164 and E2348C_4163) | -
bis-molybdopterin guanine dinucleotide synthase | bis-molybdopterin mono-guanine dinucleotide + GTP + H+ -> bis-molybdopterin guanine dinucleotide + Diphosphate | cytosol | - | E2348C_4164 or (E2348C_4164 and E2348C_4163) | -
tungsten bispterin cofactor synthase | adenylated molybdopterin + tungsten binding cofactor -> AMP + tungsten bispterin cofactor + Cu2+ | cytosol | - | E2348C_0778 | -
tungsten bispterin guanine dinucleotide synthase (single GDP) | tungsten bispterin cofactor + GTP + H+ -> tungsten bispterin cofactor mono-guanine dinucleotide + Diphosphate | cytosol | - | E2348C_4164 or (E2348C_4164 and E2348C_4163) | -
tungsten bispterin guanine dinucleotide synthase | tungsten bispterin cofactor mono-guanine dinucleotide + GTP + H+ -> tungsten bispterin cofactor guanine dinucleotide + Diphosphate | cytosol | - | E2348C_4164 or (E2348C_4164 and E2348C_4163) | -
molybdenum cofactor synthase | 2 H+ + Molybdate + adenylated molybdopterin -> AMP + Cu2+ + H2O + molybdenum cofactor | cytosol | - | E2348C_0778 | -
molybdopterin cytidine dinucleotide synthase | CTP + H+ + molybdenum cofactor -> molybdopterin cytosine dinucleotide + Diphosphate | cytosol | - | E2348C_3129 | -
molybdopterin guanine dinucleotide synthase | GTP + H+ + molybdenum cofactor -> molybdopterin guanine dinucleotide + Diphosphate | cytosol | - | E2348C_4164 or (E2348C_4164 and E2348C_4163) | -
tungsten pterin cofactor synthase | 2 H+ + adenylated molybdopterin + tungstate -> AMP + Cu2+ + H2O + tungsten binding cofactor | cytosol | - | E2348C_0778 | -
thiazole phosphate synthesis | ATP + L-Cysteine + 1-deoxy-D-xylulose 5-phosphate + L-Tyrosine -> 4-Hydroxy-benzyl-alcohol + 4-Methyl-5-(2-phosphoethyl)-thiazole + L-Alanine + AMP + CO2 + H2O + H+ + Diphosphate | cytosol | - | E2348C_2813 and E2348C_4299 and (E2348C_4296 and E2348C_4297) and E2348C_0358 and E2348C_4298 | -
gamma-glutamylcysteine synthetase | ATP + L-Cysteine + L-Glutamate -> ADP + gamma-L-Glutamyl-L-cysteine + H+ + Phosphate | cytosol | 6.3.2.2 | E2348C_2956 | -
glutathione synthetase | ATP + gamma-L-Glutamyl-L-cysteine + Glycine -> ADP + Reduced glutathione + H+ + Phosphate | cytosol | 6.3.2.3 | E2348C_3200 | -
formaldehyde glutathione ligase (spontaneous) | Formaldehyde + Reduced glutathione <-> hydroxymethylglutathione | cytosol | 4.4.1.22 | none (spontaneous) | -
formaldehyde dehydrogenase | hydroxymethylglutathione + NAD+ <-> S-Formylglutathione + H+ + NADH | cytosol | 1.1.1, 1.1.1.284 | E2348C_0303 | -
S-Formylglutathione hydralase | S-Formylglutathione + H2O -> Formate + Reduced glutathione + H+ | cytosol | 3.1.2.12 | E2348C_2300 or E2348C_0302 | -
glutathione oxidoreductase | Oxidized glutathione + H+ + NADPH <-> 2 Reduced glutathione + NADP+ | cytosol | 1.8.1.7 | E2348C_3737 | -
Glutamyl-tRNA synthetase | ATP + L-Glutamate + tRNA (Glu) -> AMP + L-Glutamyl-tRNA(Glu) + Diphosphate | cytosol | 6.1.1, 6.1.1.17, 6.1.1.24 | E2348C_2589 | -
glutamyl-tRNA reductase | L-Glutamyl-tRNA(Glu) + H+ + NADPH -> L-Glutamate 1-semialdehyde + NADP+ + tRNA (Glu) | cytosol | 1.2.1.70 | E2348C_1333 | -
glutamate-1-semialdehyde aminotransferase | L-Glutamate 1-semialdehyde <-> 5-Amino-4-oxopentanoate | cytosol | 5.4.3.8 | E2348C_0161 | -
porphobilinogen synthase | 2 5-Amino-4-oxopentanoate -> 2 H2O + H+ + Porphobilinogen | cytosol | 4.2.1.24 | E2348C_0309 | -
hydroxymethylbilane synthase | H2O + 4 Porphobilinogen -> Hydroxymethylbilane + 4 Ammonium | cytosol | 2.5.1.61, 4.3.1.8 | E2348C_4103 | -
uroporphyrinogen-III synthase | Hydroxymethylbilane -> H2O + Uroporphyrinogen III | cytosol | 4.2.1.75 | E2348C_4102 | -
uroporphyrinogen methyltransferase | 2 S-Adenosyl-L-methionine + Uroporphyrinogen III -> 2 S-Adenosyl-L-homocysteine + dihydrosirohydrochlorin + H+ | cytosol | 2.1.1.107 | E2348C_4101 or E2348C_3618 | -
sirohydrochlorin dehydrogenase (NAD) | dihydrosirohydrochlorin + NAD+ -> H+ + NADH + sirohydrochlorin | cytosol | 1.3.1.76 | E2348C_3618 | -
Sirohydrochlorin cobaltochelatase | Co2+ + dihydrosirohydrochlorin -> Cobalt-precorrin-2 + 2 H+ | cytosol | 4.99.1.3 | E2348C_3618 | -
uroporphyrinogen decarboxylase (uroporphyrinogen III) | 4 H+ + Uroporphyrinogen III -> 4 CO2 + Coproporphyrinogen III | cytosol | 4.1.1.37 | E2348C_4304 | -
coproporphyrinogen oxidase (O2 required) | Coproporphyrinogen III + 2 H+ + O2 -> 2 CO2 + 2 H2O + Protoporphyrinogen IX | cytosol | 1.3.3.3 | E2348C_2620 | -
protoporphyrinogen oxidase (aerobic) | 1.5 O2 + Protoporphyrinogen IX -> 3 H2O + Protoporphyrin | cytosol | 1.3.3.4 | E2348C_4162 | -
protoporphyrinogen oxidase (anaerobic) | 3 Fumarate + Protoporphyrinogen IX -> Protoporphyrin + 3 Succinate | cytosol | 1.3.3.4 | E2348C_4162 | -
Oxygen Independent coproporphyrinogen-III oxidase | 2 S-Adenosyl-L-methionine + Coproporphyrinogen III -> 2 CO2 + 2 5'-Deoxyadenosine + 2 L-Methionine + Protoporphyrinogen IX | cytosol | 1.3.98.3, 1.3.99.22 | E2348C_4173 | -
O-Phospho-4-hydroxy-L-threonine:2-oxoglutarate aminotransferase | L-Glutamate + 2-Oxo-3-hydroxy-4-phosphobutanoate <-> 2-Oxoglutarate + O-Phospho-4-hydroxy-L-threonine | cytosol | 2.6.1.52 | E2348C_0900 | -
2-succinyl-5-enolpyruvyl-6-hydroxy-3-cyclohexene-1-carboxylate synthase | 2-Oxoglutarate + H+ + Isochorismate -> 2-succinyl-5-enolpyruvyl-6-hydroxy-3-cyclohexene-1-carboxylate + CO2 | cytosol | 2.2.1.9 | E2348C_2409 | -
2-succinyl-6-hydroxy-2,4-cyclohexadiene 1-carboxylate synthase | 2-succinyl-5-enolpyruvyl-6-hydroxy-3-cyclohexene-1-carboxylate -> 2-Succinyl-6-hydroxy-2,4-cyclohexadiene-1-carboxylate + Pyruvate | cytosol | 4.2.99.20 | E2348C_2408 | -
O-succinylbenzoate-CoA synthase | 2-Succinyl-6-hydroxy-2,4-cyclohexadiene-1-carboxylate -> H2O + o-Succinylbenzoate | cytosol | 4.2.1.113 | E2348C_2406 | -
o-succinylbenzoate-CoA ligase | ATP + CoA + o-Succinylbenzoate -> AMP + Diphosphate + O-Succinylbenzoyl-CoA | cytosol | 6.2.1.26 | E2348C_2405 | -
1,4-dihydroxy-2-napthoyl-CoA synthase | H+ + O-Succinylbenzoyl-CoA -> 1,4-dihydroxy-2-napthoyl-CoA + H2O | cytosol | - | E2348C_2407 | -
1,4-dihydroxy-2-napthoyl-CoA thioesterase | 1,4-dihydroxy-2-napthoyl-CoA + H2O -> CoA + 1,4-Dihydroxy-2-naphthoate + H+ | cytosol | - | E2348C_0620 | -
naphthoate synthase | O-Succinylbenzoyl-CoA -> CoA + 1,4-Dihydroxy-2-naphthoate | cytosol | 4.1.3.36 | E2348C_2407 | -
4-Hydroxy-L-threonine synthase | H2O + O-Phospho-4-hydroxy-L-threonine -> 4-Hydroxy-L-threonine + Phosphate | cytosol | 4.2.3, 4.2.3.1 | E2348C_0004 | -
4-Hydroxy-L-threonine kinase | 4-Hydroxy-L-threonine + ATP -> ADP + H+ + O-Phospho-4-hydroxy-L-threonine | cytosol | 2.7.1 | E2348C_0003 | -
4-amino-2-methyl-5-phosphomethylpyrimidine synthetase | 5-amino-1-(5-phospho-D-ribosyl)imidazole + H2O + NAD+ -> 4-Amino-2-methyl-5-phosphomethylpyrimidine + 2 Formate + 3 H+ + NADH | cytosol | - | E2348C_4301 | -
phosphomethylpyrimidine kinase | 4-Amino-2-methyl-5-phosphomethylpyrimidine + ATP -> 2-Methyl-4-amino-5-hydroxymethylpyrimidine diphosphate + ADP | cytosol | 2.7.4.7 | E2348C_2248 | -
2-Methyl-4-amino-5-hydroxymethylpyrimidine diphosphatase | 2-Methyl-4-amino-5-hydroxymethylpyrimidine diphosphate + H2O -> 4-Amino-2-methyl-5-phosphomethylpyrimidine + H+ + Phosphate | cytosol | - | E2348C_0381 or E2348C_1275 | -
aspartate 1-decarboxylase | L-Aspartate + H+ -> beta-Alanine + CO2 | cytosol | 4.1.1.11, 4.1.1.15 | E2348C_0134 | -
pantothenate synthase | beta-Alanine + ATP + (R)-Pantoate -> AMP + H+ + (R)-Pantothenate + Diphosphate | cytosol | 6.3.2.1 | E2348C_0136 | -
pantothenate kinase | ATP + (R)-Pantothenate -> D-4'-Phosphopantothenate + ADP + H+ | cytosol | 2.7.1.33 | E2348C_4286 | -
phosphopantothenate-cysteine ligase | D-4'-Phosphopantothenate + CTP + L-Cysteine -> N-((R)-4-Phosphopantothenoyl)-L-cysteine + CMP + H+ + Diphosphate | cytosol | 6.3.2.5 | E2348C_3887 | -
phosphopantothenoylcysteine decarboxylase | N-((R)-4-Phosphopantothenoyl)-L-cysteine + H+ -> CO2 + Pantetheine 4'-phosphate | cytosol | 4.1.1.36 | E2348C_3887 | -
pantetheine-phosphate adenylyltransferase | ATP + H+ + Pantetheine 4'-phosphate -> Dephospho-CoA + Diphosphate | cytosol | 2.7.7.3 | E2348C_3882 | -
dephospho-CoA kinase | ATP + Dephospho-CoA -> ADP + CoA + H+ | cytosol | 2.7.1.24 | E2348C_0107 | -
triphosphoribosyl-dephospho-CoA synthase | ATP + Dephospho-CoA -> 2'-(5''-triphosphoribosyl)-3'-dephospho-CoA + Adenine | cytosol | 2.4.2.52 | E2348C_0514 | -
L-aspartate oxidase | L-Aspartate + Ubiquinone-8 -> H+ + Iminoaspartate + Ubiquinol-8 | cytosol | - | E2348C_2851 | -
quinolinate synthase | Dihydroxyacetone phosphate + Iminoaspartate -> 2 H2O + Phosphate + Quinolinate | cytosol | 2.5.1.72 | E2348C_0627 | -
nicotinate-nucleotide diphosphorylase (carboxylating) | 2 H+ + 5-Phospho-alpha-D-ribose 1-diphosphate + Quinolinate -> CO2 + Nicotinate D-ribonucleotide + Diphosphate | cytosol | 2.4.2.19 | E2348C_0112 | -
Nicotinate-nucleotide dimethylbenzimidazole phosphoribosyltransferase | 5,6-Dimethylbenzimidazole + Nicotinate D-ribonucleotide -> N1-(5-Phospho-alpha-D-ribosyl)-5,6-dimethylbenzimidazole + H+ + Nicotinate | cytosol | 2.4.2.21 | E2348C_2124 | -
alpha-ribazole 5-phosphate phosphatase | N1-(5-Phospho-alpha-D-ribosyl)-5,6-dimethylbenzimidazole + H2O -> Phosphate + N1-(alpha-D-ribosyl)-5,6-dimethylbenzimidazole | cytosol | 3.1.3.73 | E2348C_0538 | -
Adenosylcobalamin 5'-phosphate synthase | Adenosine-GDP-cobinamide + N1-(alpha-D-ribosyl)-5,6-dimethylbenzimidazole -> Adenosylcobalamin + GMP + H+ | cytosol | 2.7.8.26 | E2348C_2125 | -
cob(I)alamin adenosyltransferase | ATP + Cob(I)alamin + H+ <-> Adenosylcobalamin + Inorganic triphosphate | cytosol | 2.5.1.17 | E2348C_1460 | -
Cobinamide adenyltransferase | ATP + Cobinamide + H+ <-> Adenosyl cobinamide + Inorganic triphosphate | cytosol | 2.5.1.17 | E2348C_1460 | -
Adenosyl cobinamide kinase | Adenosyl cobinamide + ATP -> Adenosyl cobinamide phosphate + ADP + H+ | cytosol | 2.7.1.156 | E2348C_2126 | -
Adenosyl cobinamide phosphate guanyltransferase | Adenosyl cobinamide phosphate + GTP + H+ -> Adenosine-GDP-cobinamide + Diphosphate | cytosol | 2.7.7.62 | E2348C_2126 | -
Adenosylcobalamin phosphate synthase | N1-(5-Phospho-alpha-D-ribosyl)-5,6-dimethylbenzimidazole + Adenosine-GDP-cobinamide -> Adenosylcobalamin-phosphate + GMP + H+ | cytosol | - | E2348C_2125 | -
Adenosylcobalamin phosphate phosphatase | Adenosylcobalamin-phosphate [cytosol] + H2O [periplasm] -> Adenosylcobalamin [cytosol] + Phosphate [periplasm] | several | - | E2348C_0538 | -
nicotinic acid mononucleotide pyrophosphorylase | ATP + H2O + Nicotinate + 5-Phospho-alpha-D-ribose 1-diphosphate -> ADP + Nicotinate D-ribonucleotide + Phosphate + Diphosphate | cytosol | 6.3.4.21 | E2348C_0924 | -
L-aspartate oxidase | L-Aspartate + Fumarate -> H+ + Iminoaspartate + Succinate | cytosol | 1.5.99 | E2348C_2851 | -
L-aspartate oxidase | L-Aspartate + O2 -> Hydrogen peroxide + H+ + Iminoaspartate | cytosol | 1.4.3.16 | E2348C_2851 | -
Chorismate pyruvate lyase | chorismate -> 4-Hydroxybenzoate + Pyruvate | cytosol | 4.1.3.40 | E2348C_4354 | -
cyclic pyranopterin monophosphate synthase | GTP + H2O -> cyclic pyranopterin monophosphate + Diphosphate | cytosol | 4.1.99.18 | E2348C_0733 and E2348C_0735 | -
3,4-Dihydroxy-2-butanone-4-phosphate synthase | D-Ribulose 5-phosphate -> 3,4-dihydroxy-2-butanone 4-phosphate + Formate + H+ | cytosol | 4.1.99.12 | E2348C_3340 | -
riboflavin synthase | 4-(1-D-Ribitylamino)-5-aminouracil + 3,4-dihydroxy-2-butanone 4-phosphate -> 6,7-Dimethyl-8-(1-D-ribityl)lumazine + 2 H2O + Phosphate | cytosol | 2.5.1.78, 2.5.1.9 | E2348C_1749 | -
riboflavin synthase | 2 6,7-Dimethyl-8-(1-D-ribityl)lumazine -> 4-(1-D-Ribitylamino)-5-aminouracil + Riboflavin | cytosol | 2.5.1.9 | E2348C_0350 | -
flavin reductase | H+ + NADPH + Riboflavin -> NADP+ + Reduced riboflavin | cytosol | 1.5.1.30, 1.5.1.41 | E2348C_4156 or (E2348C_3026 and E2348C_3027) | -
flavin reductase (NAD) | H+ + NADH + Riboflavin -> NAD+ + Reduced riboflavin | cytosol | 1.5.1.36, 1.5.1.41 | E2348C_4156 | -
riboflavin kinase | ATP + Riboflavin -> ADP + FMN + H+ | cytosol | 2.7.1.26 | E2348C_0025 | -
FMN adenylyltransferase | ATP + FMN + H+ -> FAD + Diphosphate | cytosol | 2.7.7.2 | E2348C_0025 | -
FMN reductase | FMN + H+ + NADH -> Reduced FMN + NAD+ | cytosol | 1.5.1.-, 1.5.1.36, 1.5.1.39 | E2348C_0930 or E2348C_4156 | -
FMN reductase | FMN + H+ + NADPH -> Reduced FMN + NADP+ | cytosol | 1.5.1.-, 1.5.1.38, 1.5.1.39 | E2348C_4156 or E2348C_0930 or (E2348C_3026 and E2348C_3027) | -
2,3-dihydroxybenzoylserine hydrolase | 2,3-dihydroxybenzoylserine + H2O -> 2,3-Dihydroxybenzoate + L-Serine | cytosol | - | - | -
2,3-dihydro-2,3-dihydroxybenzoate dehydrogenase | 2,3-Dihydro-2,3-dihydroxybenzoate + NAD+ <-> 2,3-Dihydroxybenzoate + H+ + NADH | cytosol | 1.3.1.28 | E2348C_0498 | -
2,3-dihydroxybenzoate adenylate synthase | 2,3-Dihydroxybenzoate + ATP + H+ -> (2,3-Dihydroxybenzoyl)adenylate + Diphosphate | cytosol | 2.7.7.58 | E2348C_0496 | -
enterochelin synthase | 3 (2,3-Dihydroxybenzoyl)adenylate + 3 L-seryl-AMP -> 6 AMP + Enterochelin + 9 H+ | cytosol | - | E2348C_0484 | -
(L-seryl)adenylate synthase | ATP + H+ + L-Serine <-> Diphosphate + L-seryl-AMP | cytosol | - | E2348C_0488 | -
1-Deoxy-D-xylulose kinase | ATP + 1-deoxy-D-xylulose -> ADP + 1-deoxy-D-xylulose 5-phosphate + H+ | cytosol | 2.7.1 | E2348C_3816 | -
Erythrose 4-phosphate dehydrogenase | D-Erythrose 4-phosphate + H2O + NAD+ <-> 4-Phospho-D-erythronate + 2 H+ + NADH | cytosol | 1.2.1.72 | E2348C_3174 or E2348C_1906 | -
Erythronate 4-phosphate (4per) dehydrogenase | 4-Phospho-D-erythronate + NAD+ <-> H+ + NADH + 2-Oxo-3-hydroxy-4-phosphobutanoate | cytosol | 1.1.1.290 | E2348C_2460 | -
FAD reductase | FAD + H+ + NADH -> FADH2 + NAD+ | cytosol | 1.5.1.36, 1.5.1.37, 1.5.1.45 | E2348C_4156 | -
FAD reductase | FAD + H+ + NADPH -> FADH2 + NADP+ | cytosol | 1.5.1.30, 1.5.1.45 | E2348C_3026 and E2348C_3027 | -
GDP diphosphokinase | ATP + GDP -> AMP + H+ + Guanosine 3',5'-bis(diphosphate) | cytosol | 2.7.6.5 | E2348C_3051 or E2348C_3914 | -
guanosine-3',5'-bis(diphosphate) 3'-diphosphatase | H2O + Guanosine 3',5'-bis(diphosphate) -> GDP + Diphosphate | cytosol | 3.1.7.2 | E2348C_3914 | -
glutathione hydralase (periplasmic) | Reduced glutathione + H2O -> Cys-Gly + L-Glutamate | periplasm | 3.4.19, 3.4.19.13 | E2348C_3687 | -
GTP cyclohydrolase I | GTP + H2O -> 2-Amino-4-hydroxy-6-(erythro-1,2,3-trihydroxypropyl)dihydropteridine triphosphate + Formate + H+ | cytosol | 3.5.4.16 | E2348C_2299 | -
6-carboxy-5,6,7,8-tetrahydropterin synthase | 2-Amino-4-hydroxy-6-(erythro-1,2,3-trihydroxypropyl)dihydropteridine triphosphate + H2O -> Acetaldehyde + 6-carboxy-5,6,7,8-tetrahydropterin + H+ + Inorganic triphosphate | cytosol | 4.1.2.50 | E2348C_3028 | -
7-deaza-7-carboxyguanine synthase | 6-carboxy-5,6,7,8-tetrahydropterin + H+ -> 7-deaza-7-carboxyguanine + Ammonium | cytosol | 4.3.99.3 | - | -
7-cyano-7-carbaguanine synthase | ATP + 7-deaza-7-carboxyguanine + Ammonium -> ADP + H2O + H+ + Phosphate + 7-cyano-7-carbaguanine | cytosol | 6.3.4.20 | E2348C_0379 | -
7-cyano-7-deazaguanine reductase | 3 H+ + 2 NADPH + 7-cyano-7-carbaguanine -> 2 NADP+ + 7-aminomethyl-7-deazaguanine | cytosol | 1.7.1.13 | E2348C_3061 | -
dihydroneopterin triphosphate 2'-epimerase | 2-Amino-4-hydroxy-6-(erythro-1,2,3-trihydroxypropyl)dihydropteridine triphosphate <-> dihydromonapterin-triphosphate | cytosol | 5.1.99. | E2348C_2443 | -
Dihydroneopterin triphosphate pyrophosphatase | 2-Amino-4-hydroxy-6-(erythro-1,2,3-trihydroxypropyl)dihydropteridine triphosphate + H2O -> Dihydroneopterin monophosphate + H+ + Diphosphate | cytosol | 3.6.1.67 | E2348C_0104 or E2348C_1990 | -
Dihydroneopterin monophosphate dephosphorylase | Dihydroneopterin monophosphate + H2O -> Dihydroneopterin + Phosphate | cytosol | 3.6.1, 3.6.1.- | - | -
dihydroneopterin aldolase reversible | Dihydroneopterin <-> 6-hydroxymethyl dihydropterin + Glycolaldehyde | cytosol | 4.1.2.25 | E2348C_3351 | -
6-hydroxymethyl-dihydropterin pyrophosphokinase | 6-hydroxymethyl dihydropterin + ATP -> 6-hydroxymethyl-dihydropterin pyrophosphate + AMP + H+ | cytosol | 2.7.6.3 | E2348C_0145 | -
Dihydroneopterin epimerase | Dihydroneopterin <-> Dihydromonapterin | cytosol | - | E2348C_3351 | -
Dihydromonapterin reductase | Dihydromonapterin + H+ + NADPH -> NADP+ + Tetrahydromonapterin | cytosol | - | E2348C_1691 | -
GTP cyclohydrolase II (25drapp) | GTP + 3 H2O -> 2,5-Diamino-6-(ribosylamino)-4-(3H)-pyrimidinone 5'-phosphate + Formate + 2 H+ + Diphosphate | cytosol | 3.5.4.25 | E2348C_1469 | -
diaminohydroxyphosphoribosylaminopryrimidine deaminase (25drapp) | 2,5-Diamino-6-(ribosylamino)-4-(3H)-pyrimidinone 5'-phosphate + H2O + H+ -> 5-Amino-6-(5'-phosphoribosylamino)uracil + Ammonium | cytosol | 3.5.4.26 | E2348C_0349 | -
5-amino-6-(5-phosphoribosylamino)uracil reductase | 5-Amino-6-(5'-phosphoribosylamino)uracil + H+ + NADPH -> 5-Amino-6-(5'-phosphoribitylamino)uracil + NADP+ | cytosol | 1.1.1.193 | E2348C_0349 | -
pyrimidine phosphatase | 5-Amino-6-(5'-phosphoribitylamino)uracil + H2O -> 4-(1-D-Ribitylamino)-5-aminouracil + Phosphate | cytosol | 3.1.3.-, 3.1.3.104 | - | -
GTP diphosphokinase | ATP + GTP -> AMP + Guanosine 3'-diphosphate 5'-triphosphate + H+ | cytosol | 2.7.6.5 | E2348C_3051 | -
guanosine 3'-diphosphate 5'-triphosphate 3'-diphosphatase | Guanosine 3'-diphosphate 5'-triphosphate + H2O -> GTP + Diphosphate | cytosol | 3.1.7.2 | E2348C_3914 | -
guanosine-5'-triphosphate,3'-diphosphate diphosphatase | Guanosine 3'-diphosphate 5'-triphosphate + H2O -> H+ + Phosphate + Guanosine 3',5'-bis(diphosphate) | cytosol | 3.6.1.11, 3.6.1.40 | E2348C_4079 | -
hydroxyethylthiazole kinase | 4-Methyl-5-(2-hydroxyethyl)-thiazole + ATP -> 4-Methyl-5-(2-phosphoethyl)-thiazole + ADP + H+ | cytosol | 2.7.1.50 | E2348C_2249 | -
hydroxymethylpyrimidine kinase (ATP) | 4-Amino-5-hydroxymethyl-2-methylpyrimidine + ATP -> 4-Amino-2-methyl-5-phosphomethylpyrimidine + ADP + H+ | cytosol | 2.7.1.49 | E2348C_2248 or E2348C_2604 | -
isochorismate synthase | chorismate <-> Isochorismate | cytosol | 5.4.4.2 | E2348C_2410 | -
isochorismatase | H2O + Isochorismate -> 2,3-Dihydro-2,3-dihydroxybenzoate + Pyruvate | cytosol | 3.3.2.1 | E2348C_0497 | -
Lipoate-ATP adenylate transferase | ATP + Lipoate -> lipoyl-AMP + Diphosphate | cytosol | 2.7.7.63, 6.3.1.20 | E2348C_4684 | -
Lipoyl-adenylate protein ligase | lipoyl-AMP -> AMP + lipoate (protein bound) | cytosol | - | E2348C_4684 | -
Lipoyl(octanoyl) transferase | H+ + Octanoyl-ACP (n-C8:0ACP) -> acyl carrier protein + octanoate (protein bound) | cytosol | - | E2348C_0530 | -
Malonyl-CoA methyltransferase | S-Adenosyl-L-methionine + Malonyl-CoA -> S-Adenosyl-L-homocysteine + malonyl-CoA methyl ester | cytosol | - | E2348C_0729 | -
3-Oxo-glutaryl-[ACP] methyl ester synthase | H+ + Malonyl-[acyl-carrier protein] + malonyl-CoA methyl ester -> CO2 + CoA + 3-Oxo-glutaryl-[acyl-carrier protein] methyl ester | cytosol | - | E2348C_1183 | -
3-Oxo-glutaryl-[ACP] methyl ester reductase | H+ + NADPH + 3-Oxo-glutaryl-[acyl-carrier protein] methyl ester -> 3-Hydroxyglutaryl-[acyl-carrier protein] methyl ester + NADP+ | cytosol | - | E2348C_1185 | -
3-Oxo-glutaryl-[ACP] methyl ester dehydratase | 3-Hydroxyglutaryl-[acyl-carrier protein] methyl ester -> Enoylglutaryl-[acyl-carrier protein] methyl ester + H2O | cytosol | 4.2.1.59 | E2348C_0185 | -
Enoylglutaryl-[ACP] methyl ester reductase | Enoylglutaryl-[acyl-carrier protein] methyl ester + H+ + NADPH -> Glutaryl-[acyl-carrier protein] methyl ester + NADP+ | cytosol | 1.3.1.10 | E2348C_1482 | -
3-Oxo-pimeloyl-[ACP] methyl ester synthase | Glutaryl-[acyl-carrier protein] methyl ester + H+ + Malonyl-[acyl-carrier protein] -> acyl carrier protein + CO2 + 3-Oxo-pimeloyl-[acyl-carrier protein] methyl ester | cytosol | - | E2348C_2463 | -
3-Oxo-pimeloyl-[ACP] methyl ester reductase | H+ + NADPH + 3-Oxo-pimeloyl-[acyl-carrier protein] methyl ester -> 3-Hydroxypimeloyl-[acyl-carrier protein] methyl ester + NADP+ | cytosol | - | E2348C_1185 | -
3-Oxo-pimeloyl-[ACP] methyl ester dehydratase | 3-Hydroxypimeloyl-[acyl-carrier protein] methyl ester -> Enoylpimeloyl-[acyl-carrier protein] methyl ester + H2O | cytosol | 4.2.1.59 | E2348C_0185 | -
Enoylpimeloyl-[ACP] methyl ester reductase | Enoylpimeloyl-[acyl-carrier protein] methyl ester + H+ + NADPH -> NADP+ + Pimeloyl-[acyl-carrier protein] methyl ester | cytosol | 1.3.1.10 | E2348C_1482 | -
Pimeloyl-[ACP] methyl ester esterase | H2O + Pimeloyl-[acyl-carrier protein] methyl ester -> Methanol + Pimeloyl-[acyl-carrier protein] | cytosol | 3.1.1.85 | E2348C_3657 | -
3-methyl-2-oxobutanoate hydroxymethyltransferase | 3-Methyl-2-oxobutanoate + H2O + 5,10-Methylenetetrahydrofolate -> 2-Dehydropantoate + 5,6,7,8-Tetrahydrofolate | cytosol | 2.1.2.11 | E2348C_0137 | -
2-dehydropantoate 2-reductase | 2-Dehydropantoate + H+ + NADPH -> NADP+ + (R)-Pantoate | cytosol | 1.1.1.169 | E2348C_0360 or E2348C_4076 | -
NAD diphosphatase | H2O + NAD+ -> AMP + 2 H+ + NMN | cytosol | 3.6.1.22, 3.6.1.9 | E2348C_4303 or E2348C_2597 | -
nicotinamide-nucleotide adenylyltransferase | ATP + H+ + NMN -> NAD+ + Diphosphate | cytosol | 2.7.7.1, 2.7.7.18 | E2348C_4688 or E2348C_0539 | -
nicotinamide-nucleotide amidase | H2O + NMN -> Ammonium + Nicotinate D-ribonucleotide | cytosol | 3.5.1.42 | - | -
NMN nucleosidase | H2O + NMN -> H+ + Nicotinamide + alpha-D-Ribose 5-phosphate | cytosol | 3.2.2.14 | - | -
nicotinamidase | H2O + Nicotinamide -> Nicotinate + Ammonium | cytosol | 3.5.1.19 | E2348C_1895 | -
NAD kinase | ATP + NAD+ -> ADP + H+ + NADP+ | cytosol | 2.7.1.23 | E2348C_2903 | -
NAD nucleosidase | H2O + NAD+ -> ADPribose + H+ + Nicotinamide | cytosol | 3.2.2.5, 3.2.2.6, 3.5.1.- | - | -
NADP phosphatase | H2O + NADP+ -> NAD+ + Phosphate | cytosol | 3.1.3.-, 3.1.3.1, 3.1.3.2 | - | -
NAD synthase (nh3) | ATP + Deamino-NAD+ + Ammonium -> AMP + H+ + NAD+ + Diphosphate | cytosol | 6.3.1.5, 6.3.5.1 | E2348C_1868 | -
Octanoate non-lipoylated apo domain ligase | ATP + H+ + octanoate (n-C8:0) -> AMP + octanoate (protein bound) + Diphosphate | cytosol | - | E2348C_4684 | -
thiamine kinase | ATP + Thiamin -> ADP + H+ + Thiamin monophosphate | cytosol | 2.7.1.89 | E2348C_1198 | -
tyrosine lyase | S-Adenosyl-L-methionine + NADPH + L-Tyrosine -> p-Cresol + 5'-Deoxyadenosine + dehydroglycine + H+ + L-Methionine + NADP+ | cytosol | 4.1.99.19 | E2348C_4297 | -
nmn hydrolysis | H2O + NMN -> Phosphate + N-Ribosylnicotinamide | extracellular space | 3.1.3.-, 3.1.3.5 | E2348C_3028 | -
ribosylnicotinamide kinase | ATP + N-Ribosylnicotinamide -> ADP + H+ + NMN | cytosol | 2.7.1.22 | E2348C_4688 | -
S-adenosylmethione:2-demethylmenaquinone methyltransferase | 2-Demethylmenaquinone 8 + S-Adenosyl-L-methionine -> S-Adenosyl-L-homocysteine + H+ + Menaquinone 8 | cytosol | - | E2348C_4147 | -
L-aspartate oxidase | L-Aspartate + Menaquinone 8 -> H+ + Iminoaspartate + Menaquinol 8 | cytosol | - | E2348C_2851 | -

Subsystem: Cofactor and Prosthetic Group Biosynthesis